1916232.0 (lanl/friendlyNets): Pentose phosphate pathway
Organism: Candidatus Gastranaerophilales bacterium HUM_20
7 reactions and 11 genes.
The model file names no subsystems; reactions are grouped by the subsystem or pathway that their identifiers have in BiGG, VMH, KEGG or MetaCyc, so a group may be only a fragment of its pathway.

- deoxyribose-1-phosphate <-> deoxyribose-5-phosphate in the cytosol. 2-Deoxy-D-ribose 1-phosphate 1,5-phosphomutase (EC 5.4.2.7), encoded by DAB23565.1 or DAB20723.1.
- deoxyribose-5-phosphate <-> Acetaldehyde + Glyceraldehyde3-phosphate in the cytosol. 2-deoxy-D-ribose-5-phosphate acetaldehyde-lyase (D-glyceraldehyde-3-phosphate-forming) (EC 4.1.2.4), encoded by DAB19489.1.
- Sedoheptulose7-phosphate + Glyceraldehyde3-phosphate <-> ribose-5-phosphate + D-Xylulose5-phosphate in the cytosol. Sedoheptulose-7-phosphate:D-glyceraldehyde-3-phosphate glycolaldehyde transferase (EC 2.2.1.1), encoded by DAB18631.1 or DAB20369.1 or DAB24686.1 or DAB18390.1 or DAB18632.1.
- ribose-5-phosphate <-> D-Ribulose5-phosphate in the cytosol. D-ribose-5-phosphate aldose-ketose-isomerase (EC 5.3.1.6), encoded by DAB19647.1.
- D-Ribulose5-phosphate <-> D-Xylulose5-phosphate in the cytosol. D-Ribulose-5-phosphate 3-epimerase (EC 5.1.3.1), encoded by DAB21465.1.
- ATP + ribose-5-phosphate <-> AMP + H+ + PRPP in the cytosol. ATP:D-ribose-5-phosphate diphosphotransferase (EC 2.7.6.1), encoded by DAB21269.1.
- Ribose 1-phosphate <-> ribose-5-phosphate in the cytosol. D-Ribose 1,5-phosphomutase (EC 5.4.2.2, 5.4.2.7), encoded by DAB23565.1 or DAB20723.1.

Genes: DAB19647.1, DAB21465.1, DAB23565.1, DAB20723.1, DAB19489.1, DAB21269.1, DAB18631.1, DAB20369.1, DAB24686.1, DAB18390.1, DAB18632.1